Chloroalkane and chloroalkene degradation in Streptococcus suis BM407
Subsystem of 568814.3 (emmamglass/PATHGENN), a genome-scale metabolic model of Streptococcus suis BM407. It holds 4 reactions and 5 genes.
The model file names no subsystems; reactions are grouped by the subsystem or pathway that their identifiers have in BiGG, VMH, KEGG or MetaCyc, so a group may be only a fragment of its pathway.
Identifiers like dia:Dtpsy_1592 are KEGG genes, often of other species, which seem to stand in for this genome's matching genes.

reaction | equation | compartment | EC | gene rule | PMID
rxn03669_c: cis-1,3-Dichloropropene chlorohydrolase | cis-1,3-Dichloropropene + H2O <-> H+ + Cl- + cis-3-Chloro-2-propene-1-ol | cytosol | 3.8.1.5 | dia:Dtpsy_1592 | -
rxn03596_c: 1,2-Dichloroethane halidohydrolase | Dutch liquid + H2O <-> 2-Chloroethanol + H+ + Cl- | cytosol | 3.8.1.5 | dia:Dtpsy_1592 | -
rxn03668_c: trans-1,3-Dichloropropene chlorohydrolase | trans-1,3-Dichloropropene + H2O <-> trans-3-Chloro-2-propene-1-ol + H+ + Cl- | cytosol | 3.8.1.5 | dia:Dtpsy_1592 | -
rxn14089_c: cis-3-Chloro-2-propene-1-ol:NAD+ oxidoreductase | cis-3-Chloro-2-propene-1-ol + NAD <-> cis-3-Chloroallyl aldehyde + NADH + H+ | cytosol | 1.1.1.1 | ssb:SSUBM407_0572 or ssb:SSUBM407_0251 or lpl:lp_0082 or ssb:SSUBM407_0252 | -